Cardiolipin Biosynthesis CL(8:0/11:0/i-19:0/24:0) (SMP0304841)

Organism: Mus musculus
Category: Metabolite Pathway / Metabolic

Description
Cardiolipin (CL) is an important component of the inner mitochondrial membrane where it constitutes about 20% of the total lipid composition. It is essential for the optimal function of numerous enzymes that are involved in mitochondrial energy metabolism (Wikipedia). Cardiolipin biosynthesis occurs mainly in the mitochondria, but there also exists an alternative synthesis route for CDP-diacylglycerol that takes place in the endoplasmic reticulum. This second route may supplement this pathway. All membrane-localized enzymes are coloured dark green in the image. First, dihydroxyacetone phosphate (or glycerone phosphate) from glycolysis is used by the cytosolic enzyme glycerol-3-phosphate dehydrogenase [NAD(+)] to synthesize sn-glycerol 3-phosphate. Second, the mitochondrial outer membrane enzyme glycerol-3-phosphate acyltransferase esterifies an acyl-group to the sn-1 position of sn-glycerol 3-phosphate to form 1-acyl-sn-glycerol 3-phosphate (lysophosphatidic acid or LPA). Third, the enzyme 1-acyl-sn-glycerol-3-phosphate acyltransferase converts LPA into phosphatidic acid (PA or 1,2-diacyl-sn-glycerol 3-phosphate) by esterifying an acyl-group to the sn-2 position of the glycerol backbone. PA is then transferred to the inner mitochondrial membrane to continue cardiolipin synthesis. Fourth, magnesium-dependent phosphatidate cytidylyltransferase catalyzes the conversion of PA into CDP-diacylglycerol. Fifth, CDP-diacylglycerol--glycerol-3-phosphate 3-phosphatidyltransferase synthesizes phosphatidylglycerophosphate (PGP). Sixth, phosphatidylglycerophosphatase and protein-tyrosine phosphatase dephosphorylates PGP to form phosphatidylglycerol (PG). Last, cardiolipin synthase catalyzes the synthesis of cardiolipin by transferring a phosphatidyl group from a second CDP-diacylglycerol to PG. It requires a divalent metal cation cofactor.

References
PMID 3027100, PMID 3755721, PMID 3015943, PMID 1721057, PMID 16682971, PMID 16141072